Peptidoglycan biosynthesis in Actinotignum urinale
Subsystem of 190146.13 (emmamglass/ProbioticsAndWomensHealth), a genome-scale metabolic model of Actinotignum urinale. It holds 8 reactions and 7 genes.
The model file names no subsystems; reactions are grouped by the subsystem or pathway that their identifiers have in BiGG, VMH, KEGG or MetaCyc, so a group may be only a fragment of its pathway.
Gene identifiers with a prefix, such as slac:SKTS_14590, appear to be sequence matches in KEGG and can belong to other species.

1. Udp-N-Acetylmuramoyl-L-Alanyl-D-Glutamyl-L-Lysine:Alanyl-D-Alanine Ligase (Adp-Forming), EC 6.3.2.10
   UDP-N-acetylmuramoyl-L-alanyl-D-glutamyl-L-lysine + ATP + Ala-Ala <=> UDP-N-acetylmuramoyl-L-alanyl-D-glutamyl-L-lysyl-D-alanyl-D-alanine + ADP + Phosphate + H+  (cytosol)
   Genes: slac:SKTS_14590 or hmo:HM1_1592 or asg:FB03_00900

2. Undecaprenyl-diphosphate phosphohydrolase, EC 3.6.1.27
   Bactoprenyl diphosphate + H2O => Phosphate + 2 H+ + Undecaprenylphosphate  (cytosol)
   Genes: prv:G7070_14160

3. Udpmurac(Oyl-L-Ala-D-Gamma-Glu-L-Lys-D-Ala-D-Ala):Undecaprenyl-Phosphate Phospho-N-Acetylmuramoyl-Pentapeptide-Transferase, EC 2.7.8.13
   UDPMurAc(oyl-L-Ala-D-gamma-Glu-L-Lys-D-Ala-D-Ala) + Undecaprenylphosphate <=> MurAc(oyl-L-Ala-D-gamma-Glu-L-Lys-D-Ala-D-Ala)-diphospho- undecaprenol + UMP  (cytosol)
   Genes: asg:FB03_00905

4. Udp-N-Acetylmuramoyl-L-Alanyl-Gamma-D-Glutamyl-Meso-2,6-Diaminopimeloyl-D-Alanyl-D-Alanine:Undecaprenyl-Phosphate Phospho-N-Acetylmuramoyl-Pentapeptide-Transferase, EC 2.7.8.13
   Undecaprenylphosphate + UDP-N-acetylmuramoyl-L-alanyl-D-glutamyl-6-carboxy-L-lysyl-D-alanyl- D-alanine <=> UMP + Undecaprenyl-diphospho-N-acetylmuramoyl-L-alanyl-D-glutamyl-meso-2-6-diaminopimeloyl-D-alanyl-D-alanine  (cytosol)
   Genes: asg:FB03_00905

5. Udp-N-Acetyl-D-Glucosamine:Undecaprenyl-Diphospho-N-Acetylmuramoyl-L-Alanyl-Gamma-D-Glutamyl-Meso-2,6-Diaminopimeloyl-D-Alanyl-D-Alanine 4-Beta-N-Acetylglucosaminlytransferase, EC 2.4.1.227
   Undecaprenyl-diphospho-N-acetylmuramoyl-L-alanyl-D-glutamyl-meso-2-6-diaminopimeloyl-D-alanyl-D-alanine + UDP-N-acetylglucosamine <=> Undecaprenyl-diphospho-N-acetylmuramoyl--N-acetylglucosamine-L-ala-D-glu-meso-2-6-diaminopimeloyl-D-ala-D-ala + UDP  (cytosol)
   Genes: asg:FB03_00920 or lxy:O159_16300

6. Udp-N-Acetyl-D-Glucosamine:N-Acetyl-Alpha-D-Muramyl(Oyl-L-Ala-Gamma-D-Glu-L-Lys-D-Ala-D-Ala)-Diphosphoundecaprenol 4-Beta-N-Acetylglucosaminlytransferase, EC 2.4.1.227
   MurAc(oyl-L-Ala-D-gamma-Glu-L-Lys-D-Ala-D-Ala)-diphospho- undecaprenol + UDP-N-acetylglucosamine <=> Undecaprenyl-diphospho-N-acetylmuramoyl-(N-acetylglucosamine)-L-alanyl-gamma-D-glutamyl-L-lysyl-D-alanyl-D-alanine + UDP  (cytosol)
   Genes: asg:FB03_00920 or lxy:O159_16300

7. UDP-N-acetylmuramoyl-L-alanyl-D-glutamate:L-lysine ligase, EC 6.3.2.7
   ATP + L-Lysine + UDP-N-acetylmuramoyl-L-alanyl-D-glutamate => UDP-N-acetylmuramoyl-L-alanyl-gamma-D-glutamyl-L-lysine + ADP + Phosphate + H+  (cytosol)

8. UDP-N-acetylmuramoyl-L-alanyl-D-glutamyl-L-lysine:alanyl-D-alanine, EC 6.3.2.10
   ATP + Ala-Ala + UDP-N-acetylmuramoyl-L-alanyl-gamma-D-glutamyl-L-lysine => UDPMurAc(oyl-L-Ala-D-gamma-Glu-L-Lys-D-Ala-D-Ala) + ADP + Phosphate + H+  (cytosol)